37734.92 (emmamglass/PATHGENN), a genome-scale metabolic model of Enterococcus casseliflavus: subsystems with one or two reactions
The model file names no subsystems; reactions are grouped by the subsystem or pathway that their identifiers have in BiGG, VMH, KEGG or MetaCyc, so a group may be only a fragment of its pathway.
Identifiers like ecas:ECBG_01601 are KEGG genes, often of other species, which seem to stand in for this genome's matching genes.

Naphthalene degradation
1. Alcohol:Nad+ Oxidoreductase, EC 1.1.1.1
   (2-Naphthyl)methanol + NAD ⇌ 2-Naphthaldehyde + NADH + H+  (cytosol)
   Genes: ecas:ECBG_01601 or ega:AL523_09665 or ega:AL523_16790 or bpe:BP0777 or reh:H16_B1699 or nzo:SAMEA4504057_0298
2. 1-Hydroxymethylnaphthalene:Nad+ Oxidoreductase, EC 1.1.1.1
   1-Naphthalenemethanol + NAD ⇌ 1-Naphthaldehyde + NADH + H+  (cytosol)
   Genes: ecas:ECBG_01601 or ega:AL523_09665 or ega:AL523_16790 or bpe:BP0777 or reh:H16_B1699 or nzo:SAMEA4504057_0298

Fatty Acid Degradation
1. primary_alcohol:NAD+ oxidoreductase, EC 1.1.1.1, 1.1.1.71
   1-Alcohol + NAD ⇌ RCHO + NADH + H+  (cytosol)
   Genes: ecas:ECBG_01601 or ega:AL523_09665 or ega:AL523_16790 or bpe:BP0777 or reh:H16_B1699 or nzo:SAMEA4504057_0298
2. Probable Enoyl-Coa Hydratase/Isomerase, EC 4.2.1.-, 4.2.1.17, 4.2.1.55
   Crotonyl-CoA + H2O ⇌ (S)-3-Hydroxybutyryl-CoA  (cytosol)
   Genes: dex:HWD60_13890

Tyrosine metabolism
1. 3,4-Dihydroxyphenylglycolaldehyde Reductase, EC 1.1.1.1
   3,4-Dihydroxymandelaldehyde + NADH + H+ ⇌ 3,4-Dihydroxyphenylethyleneglycol + NAD  (cytosol)
   Genes: ecas:ECBG_01601 or ega:AL523_09665 or ega:AL523_16790 or bpe:BP0777 or reh:H16_B1699 or nzo:SAMEA4504057_0298

Styrene degradation
1. rxn03704, EC 1.13.11.2
   3-Vinylcatechol + O2 → 2-Hydroxy-6-oxoocta-2,4,7-trienoate + H+  (cytosol)
   Genes: ega:AL523_11745 or ecas:ECBG_01523
2. Acrylamidase, EC 3.5.1.4
   Acrylamide + H2O → Acrylate + NH3  (cytosol)
   Genes: fbt:D770_25305 or lagg:B0E33_10030 or vei:Veis_0353 or ecas:ECBG_02729

molybdenum cofactor biosynthesis
1. ATP:molybdopterin adenylyltransferase, EC 2.7.7.75
   Molybdopterin + ATP ⇌ 5'-O-{[({[(5aR,8R,9aR)-2-amino-4-oxo-6-sulfanyl-7-sulfido-3,5,5a,8,9a,10-hexahydro-4H-pyrano[3,2-g]pteridin-8-yl]methoxy}phosphinato)oxy]phosphinato}adenosine + PPi  (cytosol)
   Genes: rpne:NCTC8284_03738
2. Adenylyl-Molybdopterin:Molybdate Molybdate Transferase (Amp-Forming), EC 2.10.1.1
   Molybdate + 5'-O-{[({[(5aR,8R,9aR)-2-amino-4-oxo-6-sulfanyl-7-sulfido-3,5,5a,8,9a,10-hexahydro-4H-pyrano[3,2-g]pteridin-8-yl]methoxy}phosphinato)oxy]phosphinato}adenosine + H+ ⇌ Mo-molybdopterin + H2O + AMP  (cytosol)
   Genes: lxl:KDY119_02433 or iva:Isova_2221 or aai:AARI_04680

Lipopolysaccharide biosynthesis
1. Udp-2,3-Bis(3-Hydroxytetradecanoyl)Glucosamine:2,3-Bis-(3-Hydroxytetradecanoyl)-Alpha-D-Glucosaminyl-1-Phosphate 2,3-Bis(3-Hydroxytetradecanoyl)-Glucosaminyltransferase, EC 2.4.1.182
   UDP-2,3-bis(3-hydroxytetradecanoyl)glucosamine + Lipid X ⇌ Lipid A disaccharide + UDP  (cytosol)
   Genes: bacc:BRDCF_p905
2. CTP:3-deoxy-D-manno-octulosonate cytidylyltransferase, EC 2.7.7.38
   KDO + CTP → CMP-KDO + PPi + H+  (cytosol)
   Genes: lyj:FKV23_08795

Butirosin and neomycin biosynthesis
1. FMN reductase, EC 1.5.1.-, 1.5.1.29, 1.5.1.38
   NADPH + FMN + H+ ⇌ FMNH2 + NADP  (cytosol)
   Genes: ega:AL523_16695 or ag:BAE07058 or ecas:ECBG_01384
2. FMNH2:NAD+ oxidoreductase, EC 1.5.1.-, 1.5.1.29, 1.5.1.39
   NAD + FMNH2 ⇌ NADH + FMN + H+  (cytosol)
   Genes: ag:BAE07058 or ecas:ECBG_01384 or lje:BUE77_07795

Penicillin and cephalosporin biosynthesis
1. Cephalosporin-C acetylhdrolase, EC 3.1.1.41
   Cephalosporin C + H2O ⇌ Deacetylcephalosporin C + Acetate + H+  (cytosol)
   Genes: actn:L083_3285 or far:ABE41_017465 or ecas:ECBG_01476

Biosynthesis of ansamycins
1. 1-deoxy-1-imino-D-erythrose 4-phosphate synthase, EC 2.2.1.1
   ribose-5-phosphate + Aminofructose 6-phosphate ⇌ Iminoerythrose 4-phosphate + Sedoheptulose7-phosphate  (cytosol)
   Genes: ega:AL523_07815 or ega:AL523_05350 or ega:AL523_05345 or ega:AL523_07810 or ecas:ECBG_01039 or apv:Apar_0129

citrate lyase activation
1. Atp:3'-Dephospho-Coa 5-Triphosphoribosyltransferase, EC 2.4.2.52, 2.7.8.25
   Dephospho-CoA + ATP ⇌ 2'-(5''-triphosphoribosyl)-3'-dephospho-CoA + Adenine  (cytosol)
   Genes: ecas:ECBG_03048 or lpse:FGL85_07390 or auh:AWM75_07060 or ecas:ECBG_00932

glycerol degradation V
1. Phosphoenolpyruvate:glycerone phosphotransferase, EC 2.7.1.121
   Glycerone + Phosphoenolpyruvate → Pyruvate + Glycerone-phosphate  (cytosol)
   Genes: ecas:ECBG_02497 or ega:AL523_02225 or ecas:ECBG_02496 or cai:Caci_1098 or rle:RL1751

beta-Alanine metabolism
1. L-Aspartate 1-Carboxy-Lyase (Beta-Alanine-Forming), EC 4.1.1.11, 4.1.1.15
   L-Aspartate + H+ → beta-Alanine + CO2  (cytosol)
   Genes: ega:AL523_03895
2. 3-Hydroxypropionyl-CoA hydro-lyase, EC 4.2.1.116, 4.2.1.17
   3-Hydroxypropanoyl-CoA ⇌ Acrylyl-CoA + H2O  (cytosol)
   Genes: dex:HWD60_13890

superpathway of seleno-compound metabolism
1. O3-Acetyl-L-serine acetate-lyase (adding hydrogen sulfide), EC 2.5.1.47
   Selenide + O-Acetyl-L-serine ⇌ Selenocysteine + Acetate  (cytosol)
   Genes: ecas:ECBG_00809 or ega:AL523_13295 or clt:CM240_1282

Biosynthesis of unsaturated fatty acids
1. rxn07573, EC 1.1.1.-
   3-Oxostearoyl-CoA + NADPH + H+ ⇌ 3-Hydroxystearoyl-CoA + NADP  (cytosol)
   Genes: roh:FIU89_05145 or flm:MY04_3927 or ecas:ECBG_00762 or ecas:ECBG_01447

superpathway of (Kdo)2-lipid A biosynthesis
1. D-Arabinose-5-Phosphate Aldose-Ketose-Isomerase, EC 5.3.1.13
   D-Ribulose5-phosphate ⇌ D-Arabinose5-phosphate  (cytosol)
   Genes: ega:AL523_08650 or lec:LGMK_01815

lactose degradation II
1. 3-Ketolactose Hydrolase, EC 3.2.1.23
   3-Ketolactose + H2O ⇌ 3-Keto-beta-D-galactose + beta-D-Glucose  (cytosol)
   Genes: alus:STSP2_02529 or grc:GI584_08315 or fmg:HYN48_03960 or lrs:PX52LOC_03356

pyruvate fermentation to acetate and lactate I
1. Pyruvate Dehydrogenase, EC 1.2.1.-, 1.2.1.M10, 1.2.4.1
   NAD + CoA + Pyruvate ⇌ NADH + CO2 + Acetyl-CoA  (cytosol)
   Genes: ecas:ECBG_02161 or ecas:ECBG_02159 or ega:AL523_11975 or ecas:ECBG_02158

superpathway of cytosolic glycolysis (plants), pyruvate dehydrogenase and TCA cycle
1. 2-Oxoglutarate dehydrogenase complex, EC 1.2.1.M9, 1.2.4.2, 1.8.1.4
   NAD + CoA + 2-Oxoglutarate ⇌ NADH + CO2 + Succinyl-CoA  (cytosol)
   Genes: ecas:ECBG_02161

Cyanoamino acid metabolism
1. (R)-Prunasin beta-D-glucohydrolase, EC 3.2.1.118
   H2O + (R)-Prunasin ⇌ Mandelonitrile + ALPHA-D-GLUCOSE  (cytosol)
   Genes: ega:AL523_11580 or noa:BKM31_32915 or now:GBF35_11770 or ecas:ECBG_01478
2. amygdalin beta-glucosidase, EC 3.2.1.117
   (R)-Prunasin + ALPHA-D-GLUCOSE ⇌ (R)-Amygdalin + H2O  (cytosol)
   Genes: ega:AL523_11580 or noa:BKM31_32915 or now:GBF35_11770 or ecas:ECBG_01478

Phenylpropanoid biosynthesis
1. Beta-D-Glucosyl-2-Coumarinate Glucohydrolase, EC 3.2.1.21
   beta-D-Glucosyl-2-coumarinate + H2O ⇌ 2-Coumarinate + beta-D-Glucose  (cytosol)
   Genes: ega:AL523_11580 or noa:BKM31_32915 or now:GBF35_11770 or ecas:ECBG_01478
2. S-Adenosyl-L-Methionine:Caffeoyl-Coa 3-O-Methyltransferase, EC 2.1.1.104
   5-Hydroxyferuloyl-CoA + S-Adenosyl-L-methionine ⇌ Sinapoyl-CoA + S-Adenosyl-homocysteine + H+  (cytosol)
   Genes: bce:BC4378

trehalose degradation I (low osmolarity)
1. R06113, EC 3.2.1.122, 3.2.1.93
   H2O + Trehalose 6-phosphate ⇌ beta-D-Glucose + beta-D-Glucose 6-phosphate  (cytosol)
   Genes: ecas:ECBG_02087 or ecas:ECBG_02344

Caprolactam degradation
1. epsilon-Caprolactone lactonohydrolase, EC 3.1.1.-, 3.1.1.17
   2-Oxepanone + H2O → 6-Hydroxyhexanoate + H+  (cytosol)
   Genes: srt:Srot_2644 or atn:FM020_16520 or lmoi:VV02_16325 or lmoi:VV02_08280 or halc:EY643_14905
2. N-cyclohexylformamide hydro-lyase, EC 4.2.1.103
   N-Cyclohexylformamide + H+ ⇌ Cyclohexyl isocyanide + H2O  (cytosol)
   Genes: pvo:PVOR_00920 or brk:CWS35_00885

Aminoacyl-tRNA biosynthesis
1. Glu-Trna(Gln):L-Glutamine Amido-Ligase(Adp-Forming), EC 6.3.5.7
   Glu-tRNA(Gln) + H2O + ATP + L-Glutamine ⇌ Gln-tRNA(Gln) + ADP + Phosphate + L-Glutamate + H+  (cytosol)
   Genes: ecas:ECBG_00847 or iag:Igag_0025 or ecas:ECBG_00849 or ega:AL523_14260 or ert:EUR_22340
2. Asp-tRNA(Asn):L-glutamine amido-ligase (ADP-forming), EC 6.3.5.6
   Asn-tRNA(Asn) + ADP + Phosphate + L-Glutamate + 2 H+ ⇌ Asp-tRNA(Asn) + H2O + ATP + L-Glutamine  (cytosol)
   Genes: ecas:ECBG_00847 or ecas:ECBG_00849 or ega:AL523_14260 or ert:EUR_22340

Lipoic acid metabolism
1. ATP:lipoate adenylyltransferase, EC 2.7.7.63
   (R)-Lipoic acid + ATP → PPi + Lipoyl-AMP  (cytosol)
   Genes: ped:ING2D1G_0410 or ega:AL523_11495 or ega:AL523_14805
2. rxn07585, EC 2.7.7.63
   Lipoyl-AMP + Apoprotein ⇌ Protein N6-(lipoyl)lysine + AMP + 2 H+  (cytosol)
   Genes: ped:ING2D1G_0410 or ega:AL523_11495 or ega:AL523_14805

Carotenoid biosynthesis
1. Presqualene-Diphosphate Diphosphate-Lyase (15-Cis-4,4'-Diapophytoene-Forming), EC 2.5.1.96
   Presqualene diphosphate → PPi + H+ + Dehydrosqualene  (cytosol)
   Genes: ecas:ECBG_00592

Steroid biosynthesis
1. Farnesyl-diphosphate:farnesyl-diphosphate farnesyltransferase, EC 2.5.1.-, 2.5.1.103, 2.5.1.21
   2 Farnesyldiphosphate → PPi + H+ + Presqualene diphosphate  (cytosol)
   Genes: ecas:ECBG_00592

unsaturated, even numbered fatty acid beta-oxidation
1. Atech2, EC 4.2.1.119, 4.2.1.17, 4.2.1.55
   3-Hydroxybutanoyl-CoA ⇌ H2O + Crotonyl-CoA  (cytosol)
   Genes: dex:HWD60_13890

cyanate degradation
1. Carbonic acid hydro-lyase, EC 4.2.1.1
   H+ + H2CO3 ⇌ H2O + CO2  (cytosol)
   Genes: ecas:ECBG_00985 or ase:ACPL_6843 or alg:AQULUS_11450

Sulfur metabolism
1. 3'-Phospho-5'-Adenylyl Sulfate 3'-Phosphohydrolase, EC 3.1.3.7
   H2O + 3-phosphoadenylylsulfate → Phosphate + APS  (cytosol)
   Genes: ega:AL523_01690 or apoc:APORC_0278 or sesp:BN6_69790
2. alkanesulfonate, reduced-FMN:oxygen oxidoreductase, EC 1.14.14.5
   Alkanesulfonate + O2 + FMNH2 ⇌ H2O + FMN + Sulfite + RCHO  (cytosol)
   Genes: pam:PANA_1376

D-Arginine and D-ornithine metabolism
1. D-Arginine:2-oxoglutarate aminotransferase, EC 2.6.1.21
   D-Arginine + 2-Oxo acid ⇌ 2-Oxo-5-guanidinopentanoate + D-Amino acid  (cytosol)
   Genes: ega:AL523_12695
2. D-Ornithine:2-oxoglutarate aminotransferase, EC 2.6.1.21
   D-Ornithine + 2-Oxo acid ⇌ 2-Oxo-5-aminovalerate + D-Amino acid  (cytosol)
   Genes: ega:AL523_12695

Lysine degradation
1. D-Lysine:2-oxocarboxylate aminotransferase, EC 2.6.1.21
   D-Lysine + 2-Oxo acid ⇌ 2-Oxo-6-aminocaproate + D-Amino acid  (cytosol)
   Genes: ega:AL523_12695
2. glutarate-semialdehyde:NAD+ oxidoreductase, EC 1.2.1.20
   5-Oxopentanoate + H2O + NAD ⇌ Glutarate + NADH + 2 H+  (cytosol)
   Genes: ega:AL523_12800

Isoflavonoid biosynthesis
1. 2',7-dihydroxy-4',5'-methylenedioxyisoflavone reductase, EC 1.3.1.45
   Vestitone + NADP ⇌ 2'-Hydroformononetin + NADPH + 2 H+  (cytosol)
   Genes: bcoh:BC6307_09560

N-Glycan biosynthesis
1. GDPmannose:dolichyl-phosphate O-beta-D-mannosyltransferase, EC 2.4.1.83
   GDP-mannose + Dolichyl phosphate + H+ ⇌ Dolichyl phosphate D-mannose + GDP  (cytosol)
   Genes: fnu:FN1094

Steroid hormone biosynthesis
1. Estrone 3-sulfate sulfohydrolase, EC 3.1.6.1, 3.1.6.2
   Estrone 3-sulfate + H2O → Estrone + Sulfate + H+  (cytosol)
   Genes: vir:X953_15095

nylon-6 oligomer degradation
1. N-(6-Aminohexanoyl)-6-aminohexanoate amidohydrolase, EC 3.5.1.46
   N-(6-Aminohexanoyl)-6-aminohexanoate + H2O ⇌ 2 Epsilcapramine  (cytosol)
   Genes: ag:BAA05087

C5-Branched dibasic acid metabolism
1. Itaconate--CoA ligase (ADP-forming), EC 6.2.1.5
   Itaconate + ATP + CoA ⇌ Itaconyl-CoA + ADP + Phosphate  (cytosol)
   Genes: fte:Fluta_3899 or asc:ASAC_1072

Phosphonate and phosphinate metabolism
1. acetyl-CoA:demethylphosphinothricin N-acetyltransferase, EC 2.3.1.-, 2.3.1.183
   Demethylphosphinothricin + Acetyl-CoA ⇌ N-Adpt + CoA + H+  (cytosol)
   Genes: mmw:Mmwyl1_0493

beta-alanine biosynthesis II
1. Propionate--Coa Ligase, EC 6.2.1.1, 6.2.1.17
   ATP + CoA + Propionate → Propionyl-CoA + PPi + AMP + H+  (cytosol)
   Genes: llm:llmg_0627

Arachidonic acid metabolism
1. Glutathione: 15-HPETE oxidoreductase, EC 1.11.1.9
   15(S)-HPETE + 2 GSH → Oxidized glutathione + 15(S)-HETE + H2O  (cytosol)
   Genes: ega:AL523_14965
2. Glutathione: 5-HPETE oxidoreductase, EC 1.11.1.9
   5(S)-HPETE + 2 GSH → 5-HETE + H2O + Oxidized glutathione  (cytosol)
   Genes: ega:AL523_14965

Biosynthesis of vancomycin group antibiotics
1. rxn04482
   (S)-4-Hydroxymandelate + FMN ⇌ 4-Hydroxybenzoylformate + FMNH2  (cytosol)
   Genes: mrm:A7982_09601

Synthesis and degradation of ketone bodies
1. Hydroxymethylglutaryl Coa Synthase, Mitochondrial, EC 2.3.3.10, 4.1.3.5
   Acetoacetyl-CoA + H2O + Acetyl-CoA → CoA + H+ + HMG-CoA  (cytosol)
   Genes: ega:AL523_10105

Ether lipid metabolism
1. R07385, EC 3.1.4.4
   Plasmenylethanolamine + H2O ⇌ 2-Acyl-1-(1-alkenyl)-sn-glycero-3-phosphate + H+ + Aminoethanol  (cytosol)
   Genes: dwd:DSCW_55880

Carbon fixation pathways in prokaryotes
1. Propanoyl-Coa:Nadp+ 2-Oxidoreductase, Nucleus, EC 1.3.1.-, 1.3.1.84
   NADP + Propionyl-CoA ⇌ NADPH + H+ + Acrylyl-CoA  (cytosol)
   Genes: ecas:ECBG_02690

Clavulanic acid biosynthesis
1. clavulanate:NADP+ oxidoreductase
   Clavulanate-9-aldehyde + NADPH + H+ ⇌ Clavulanate + NADP  (cytosol)
   Genes: svi:Svir_33490

L-lysine biosynthesis I
1. L-Aspartate-4-Semialdehyde Hydro-Lyase (Adding Pyruvate And Cyclizing), EC 4.2.1.52
   Pyruvate + L-Aspartate4-semialdehyde → Dihydrodipicolinate + 2 H2O + H+  (cytosol)

iron reduction and absorption
1. RXN-9458.ce
   2 Fe2+ [extracellular] → 2 Fe2+ [cytosol]

enterobacterial common antigen biosynthesis
1. Udp-N-Acetyl-D-Glucosamine:Undecaprenyl-Phosphate N-Acetyl-D-Glucosamine Phosphotransferase, EC 2.7.8.33
   UDP-N-acetylglucosamine + Undecaprenylphosphate → Undecaprenyl diphospho N-acetyl-glucosamine + UMP  (cytosol)

4-coumarate degradation (anaerobic)
1. 4-hydroxybenzaldehyde dehydrogenase, EC 1.2.1.-
   H2O + p-Hydroxybenzaldehyde + NAD(P)+ → 2 H+ + 4-Hydroxybenzoate + NADH-P-OR-NOP  (cytosol)

poly(ribitol phosphate) wall teichoic acid biosynthesis I (B. subtilis)
1. Udp-N-Acetyl-D-Mannosamine:N-Acetyl-Beta-D-Glucosaminyldiphosphoundecaprenol Beta-1,4-N-Acetylmannosaminyltransferase, EC 2.4.1.187
   Undecaprenyl diphospho N-acetyl-glucosamine + UDP-N-acetyl-D-mannosamine → N-Acetyl-beta-D-mannosaminyl-1,4-N-acetyl-D- glucosaminyldiphosphoundecaprenol + UDP  (cytosol)

rubber biosynthesis
1. Farnesyl Diphosphate:Isopentenyl Diphosphate Farnesyl Cistransferase, EC 2.5.1.-
   Isopentenyldiphosphate + Farnesyldiphosphate → trans,trans,cis-Geranylgeranyl diphosphate + PPi + H+  (cytosol)

C4 photosynthetic carbon assimilation cycle, NAD-ME type
1. L-aspartate transport via diffusion (extracellular to periplasm)
   L-Aspartate [extracellular] → L-Aspartate [cytosol]